A KEGG organism pathway
Organism: Azospirillum baldaniorum Sp245 (Prokaryotes > Bacteria > Alphaproteobacteria > Azospirillum) (part 1 of 9)
Genes are placed on KEGG's reference pathway by orthology. The organism may not use every step.

Reaction sequence 1
(1) Acetyl-[acyl-carrier protein] + Malonyl-[acyl-carrier protein] <=> Acetoacetyl-[acp]. Acetyl-[acyl-carrier protein] + Malonyl-[acyl-carrier protein] <=> Acetoacetyl-[acp] + CO2 + Acyl-carrier protein (R04355, EC 2.3.1.179, 2.3.1.41). Catalysed by 3-oxoacyl-[acyl-carrier-protein] synthase I: AZOBR_50015; 3-oxoacyl-[acyl-carrier-protein] synthase II: fabF2 (AZOBR_110109), fabF1 (AZOBR_50012).
(2) Acetoacetyl-[acp] <=> (3R)-3-Hydroxybutanoyl-[acyl-carrier protein]. (3R)-3-Hydroxybutanoyl-[acyl-carrier protein] + NADP+ <=> Acetoacetyl-[acp] + NADPH + H+ (R04533, EC 1.1.1.100). Catalysed by 3-oxoacyl-[acyl-carrier protein] reductase: fabG2 (AZOBR_110107), fabG1 (AZOBR_50013), AZOBR_70201, AZOBR_p1110022, AZOBR_p1160043, AZOBR_p130154, AZOBR_p210111, fabG (AZOBR_p270125), AZOBR_p280096, AZOBR_p330030, putative short-chain dehydrogenase (AZOBR_p410035).
(3) (3R)-3-Hydroxybutanoyl-[acyl-carrier protein] <=> But-2-enoyl-[acyl-carrier protein]. (3R)-3-Hydroxybutanoyl-[acyl-carrier protein] <=> But-2-enoyl-[acyl-carrier protein] + H2O (R04428, EC 4.2.1.59). Catalysed by 3-hydroxyacyl-[acyl-carrier-protein] dehydratase: fabZ (AZOBR_100285).
(4) But-2-enoyl-[acyl-carrier protein] <=> Butyryl-[acp]. Butyryl-[acp] + NAD+ <=> But-2-enoyl-[acyl-carrier protein] + NADH + H+ (R04429, EC 1.3.1.9). Catalysed by enoyl-[acyl-carrier protein] reductase I: fabI1 (AZOBR_110041), fabI2 (AZOBR_150088); enoyl-[acyl-carrier protein] reductase II: AZOBR_p1110050. Alternatively: Butyryl-[acp] + NADP+ <=> But-2-enoyl-[acyl-carrier protein] + NADPH + H+ (R04430, EC 1.3.1.10). Catalysed by enoyl-[acyl-carrier protein] reductase I: fabI1, fabI2.
(5) Butyryl-[acp] + Malonyl-[acyl-carrier protein] <=> 3-Oxohexanoyl-[acp]. Butyryl-[acp] + Malonyl-[acyl-carrier protein] <=> 3-Oxohexanoyl-[acp] + CO2 + Acyl-carrier protein (R04952, EC 2.3.1.179, 2.3.1.41). Catalysed by 3-oxoacyl-[acyl-carrier-protein] synthase I: AZOBR_50015; 3-oxoacyl-[acyl-carrier-protein] synthase II: fabF2, fabF1.
(6) 3-Oxohexanoyl-[acp] <=> (3R)-3-Hydroxyhexanoyl-[acyl-carrier protein]. (3R)-3-Hydroxyhexanoyl-[acyl-carrier protein] + NADP+ <=> 3-Oxohexanoyl-[acp] + NADPH + H+ (R04953, EC 1.1.1.100). Catalysed by 3-oxoacyl-[acyl-carrier protein] reductase: fabG2, fabG1, AZOBR_70201, AZOBR_p1110022, AZOBR_p1160043, AZOBR_p130154, AZOBR_p210111, fabG, AZOBR_p280096, AZOBR_p330030, putative short-chain dehydrogenase.
(7) (3R)-3-Hydroxyhexanoyl-[acyl-carrier protein] <=> trans-Hex-2-enoyl-[acp]. (3R)-3-Hydroxyhexanoyl-[acyl-carrier protein] <=> trans-Hex-2-enoyl-[acp] + H2O (R04954, EC 4.2.1.59). Catalysed by 3-hydroxyacyl-[acyl-carrier-protein] dehydratase: fabZ.
(8) trans-Hex-2-enoyl-[acp] <=> Hexanoyl-[acp]. Hexanoyl-[acp] + NAD+ <=> trans-Hex-2-enoyl-[acp] + NADH + H+ (R04955, EC 1.3.1.9). Catalysed by enoyl-[acyl-carrier protein] reductase I: fabI1, fabI2; enoyl-[acyl-carrier protein] reductase II: AZOBR_p1110050. Alternatively: Hexanoyl-[acp] + NADP+ <=> trans-Hex-2-enoyl-[acp] + NADPH + H+ (R04956, EC 1.3.1.10). Catalysed by enoyl-[acyl-carrier protein] reductase I: fabI1, fabI2.
(9) Hexanoyl-[acp] + Malonyl-[acyl-carrier protein] <=> 3-Oxooctanoyl-[acp]. Hexanoyl-[acp] + Malonyl-[acyl-carrier protein] <=> 3-Oxooctanoyl-[acp] + CO2 + Acyl-carrier protein (R04957, EC 2.3.1.179, 2.3.1.41). Catalysed by 3-oxoacyl-[acyl-carrier-protein] synthase I: AZOBR_50015; 3-oxoacyl-[acyl-carrier-protein] synthase II: fabF2, fabF1.
(10) 3-Oxooctanoyl-[acp] <=> (3R)-3-Hydroxyoctanoyl-[acyl-carrier protein]. (3R)-3-Hydroxyoctanoyl-[acyl-carrier protein] + NADP+ <=> 3-Oxooctanoyl-[acp] + NADPH + H+ (R04536, EC 1.1.1.100). Catalysed by 3-oxoacyl-[acyl-carrier protein] reductase: fabG2, fabG1, AZOBR_70201, AZOBR_p1110022, AZOBR_p1160043, AZOBR_p130154, AZOBR_p210111, fabG, AZOBR_p280096, AZOBR_p330030, putative short-chain dehydrogenase.
(11) (3R)-3-Hydroxyoctanoyl-[acyl-carrier protein] <=> trans-Oct-2-enoyl-[acp]. (3R)-3-Hydroxyoctanoyl-[acyl-carrier protein] <=> trans-Oct-2-enoyl-[acp] + H2O (R04537, EC 4.2.1.59). Catalysed by 3-hydroxyacyl-[acyl-carrier-protein] dehydratase: fabZ.
(12) trans-Oct-2-enoyl-[acp] <=> Octanoyl-[acp]. Octanoyl-[acp] + NAD+ <=> trans-Oct-2-enoyl-[acp] + NADH + H+ (R04958, EC 1.3.1.9). Catalysed by enoyl-[acyl-carrier protein] reductase I: fabI1, fabI2; enoyl-[acyl-carrier protein] reductase II: AZOBR_p1110050. Alternatively: Octanoyl-[acp] + NADP+ <=> trans-Oct-2-enoyl-[acp] + NADPH + H+ (R04959, EC 1.3.1.10). Catalysed by enoyl-[acyl-carrier protein] reductase I: fabI1, fabI2.
(13) Octanoyl-[acp] + Malonyl-[acyl-carrier protein] <=> 3-Oxodecanoyl-[acp]. Octanoyl-[acp] + Malonyl-[acyl-carrier protein] <=> 3-Oxodecanoyl-[acp] + CO2 + Acyl-carrier protein (R04960, EC 2.3.1.179, 2.3.1.41). Catalysed by 3-oxoacyl-[acyl-carrier-protein] synthase I: AZOBR_50015; 3-oxoacyl-[acyl-carrier-protein] synthase II: fabF2, fabF1.
(14) 3-Oxodecanoyl-[acp] <=> (3R)-3-Hydroxydecanoyl-[acyl-carrier protein]. (3R)-3-Hydroxydecanoyl-[acyl-carrier protein] + NADP+ <=> 3-Oxodecanoyl-[acp] + NADPH (R04534, EC 1.1.1.100). Catalysed by 3-oxoacyl-[acyl-carrier protein] reductase: fabG2, fabG1, AZOBR_70201, AZOBR_p1110022, AZOBR_p1160043, AZOBR_p130154, AZOBR_p210111, fabG, AZOBR_p280096, AZOBR_p330030, putative short-chain dehydrogenase.
(15) (3R)-3-Hydroxydecanoyl-[acyl-carrier protein] <=> trans-Dec-2-enoyl-[acp]. (3R)-3-Hydroxydecanoyl-[acyl-carrier protein] <=> trans-Dec-2-enoyl-[acp] + H2O (R04535, EC 4.2.1.59). Catalysed by 3-hydroxyacyl-[acyl-carrier-protein] dehydratase: fabZ.
(16) trans-Dec-2-enoyl-[acp] <=> Decanoyl-[acp]. Decanoyl-[acp] + NAD+ <=> trans-Dec-2-enoyl-[acp] + NADH + H+ (R04961, EC 1.3.1.9). Catalysed by enoyl-[acyl-carrier protein] reductase I: fabI1, fabI2; enoyl-[acyl-carrier protein] reductase II: AZOBR_p1110050. Alternatively: Decanoyl-[acp] + NADP+ <=> trans-Dec-2-enoyl-[acp] + NADPH + H+ (R04962, EC 1.3.1.10). Catalysed by enoyl-[acyl-carrier protein] reductase I: fabI1, fabI2.
(17) Decanoyl-[acp] + Malonyl-[acyl-carrier protein] <=> 3-Oxododecanoyl-[acp]. Decanoyl-[acp] + Malonyl-[acyl-carrier protein] <=> 3-Oxododecanoyl-[acp] + CO2 + Acyl-carrier protein (R04963, EC 2.3.1.179, 2.3.1.41). Catalysed by 3-oxoacyl-[acyl-carrier-protein] synthase I: AZOBR_50015; 3-oxoacyl-[acyl-carrier-protein] synthase II: fabF2, fabF1.
(18) 3-Oxododecanoyl-[acp] <=> (3R)-3-Hydroxydodecanoyl-[acyl-carrier protein]. (3R)-3-Hydroxydodecanoyl-[acyl-carrier protein] + NADP+ <=> 3-Oxododecanoyl-[acp] + NADPH + H+ (R04964, EC 1.1.1.100). Catalysed by 3-oxoacyl-[acyl-carrier protein] reductase: fabG2, fabG1, AZOBR_70201, AZOBR_p1110022, AZOBR_p1160043, AZOBR_p130154, AZOBR_p210111, fabG, AZOBR_p280096, AZOBR_p330030, putative short-chain dehydrogenase.
(19) (3R)-3-Hydroxydodecanoyl-[acyl-carrier protein] <=> trans-Dodec-2-enoyl-[acp]. (3R)-3-Hydroxydodecanoyl-[acyl-carrier protein] <=> trans-Dodec-2-enoyl-[acp] + H2O (R04965, EC 4.2.1.59). Catalysed by 3-hydroxyacyl-[acyl-carrier-protein] dehydratase: fabZ.
(20) trans-Dodec-2-enoyl-[acp] <=> Dodecanoyl-[acyl-carrier protein]. Dodecanoyl-[acyl-carrier protein] + NAD+ <=> trans-Dodec-2-enoyl-[acp] + NADH + H+ (R04724, EC 1.3.1.9). Catalysed by enoyl-[acyl-carrier protein] reductase I: fabI1, fabI2; enoyl-[acyl-carrier protein] reductase II: AZOBR_p1110050. Alternatively: Dodecanoyl-[acyl-carrier protein] + NADP+ <=> trans-Dodec-2-enoyl-[acp] + NADPH + H+ (R04725, EC 1.3.1.10). Catalysed by enoyl-[acyl-carrier protein] reductase I: fabI1, fabI2.
(21) Dodecanoyl-[acyl-carrier protein] + Malonyl-[acyl-carrier protein] <=> 3-Oxotetradecanoyl-[acp]. Dodecanoyl-[acyl-carrier protein] + Malonyl-[acyl-carrier protein] <=> 3-Oxotetradecanoyl-[acp] + CO2 + Acyl-carrier protein (R04726, EC 2.3.1.179, 2.3.1.41). Catalysed by 3-oxoacyl-[acyl-carrier-protein] synthase I: AZOBR_50015; 3-oxoacyl-[acyl-carrier-protein] synthase II: fabF2, fabF1.
(22) 3-Oxotetradecanoyl-[acp] <=> (3R)-3-Hydroxytetradecanoyl-[acyl-carrier protein]. (3R)-3-Hydroxytetradecanoyl-[acyl-carrier protein] + NADP+ <=> 3-Oxotetradecanoyl-[acp] + NADPH + H+ (R04566, EC 1.1.1.100). Catalysed by 3-oxoacyl-[acyl-carrier protein] reductase: fabG2, fabG1, AZOBR_70201, AZOBR_p1110022, AZOBR_p1160043, AZOBR_p130154, AZOBR_p210111, fabG, AZOBR_p280096, AZOBR_p330030, putative short-chain dehydrogenase.
(23) (3R)-3-Hydroxytetradecanoyl-[acyl-carrier protein] <=> trans-Tetradec-2-enoyl-[acp]. (3R)-3-Hydroxytetradecanoyl-[acyl-carrier protein] <=> trans-Tetradec-2-enoyl-[acp] + H2O (R04568, EC 4.2.1.59). Catalysed by 3-hydroxyacyl-[acyl-carrier-protein] dehydratase: fabZ.
(24) trans-Tetradec-2-enoyl-[acp] <=> Tetradecanoyl-[acp]. Tetradecanoyl-[acp] + NAD+ <=> trans-Tetradec-2-enoyl-[acp] + NADH + H+ (R04966, EC 1.3.1.9). Catalysed by enoyl-[acyl-carrier protein] reductase I: fabI1, fabI2; enoyl-[acyl-carrier protein] reductase II: AZOBR_p1110050. Alternatively: Tetradecanoyl-[acp] + NADP+ <=> trans-Tetradec-2-enoyl-[acp] + NADPH + H+ (R04967, EC 1.3.1.10). Catalysed by enoyl-[acyl-carrier protein] reductase I: fabI1, fabI2.
(25) Tetradecanoyl-[acp] + Malonyl-[acyl-carrier protein] <=> 3-Oxohexadecanoyl-[acp]. Tetradecanoyl-[acp] + Malonyl-[acyl-carrier protein] <=> 3-Oxohexadecanoyl-[acp] + CO2 + Acyl-carrier protein (R04968, EC 2.3.1.179, 2.3.1.41). Catalysed by 3-oxoacyl-[acyl-carrier-protein] synthase I: AZOBR_50015; 3-oxoacyl-[acyl-carrier-protein] synthase II: fabF2, fabF1.
(26) 3-Oxohexadecanoyl-[acp] <=> (3R)-3-Hydroxypalmitoyl-[acyl-carrier protein]. (3R)-3-Hydroxypalmitoyl-[acyl-carrier protein] + NADP+ <=> 3-Oxohexadecanoyl-[acp] + NADPH + H+ (R04543, EC 1.1.1.100). Catalysed by 3-oxoacyl-[acyl-carrier protein] reductase: fabG2, fabG1, AZOBR_70201, AZOBR_p1110022, AZOBR_p1160043, AZOBR_p130154, AZOBR_p210111, fabG, AZOBR_p280096, AZOBR_p330030, putative short-chain dehydrogenase.
(27) (3R)-3-Hydroxypalmitoyl-[acyl-carrier protein] <=> trans-Hexadec-2-enoyl-[acp]. (3R)-3-Hydroxypalmitoyl-[acyl-carrier protein] <=> trans-Hexadec-2-enoyl-[acp] + H2O (R04544, EC 4.2.1.59). Catalysed by 3-hydroxyacyl-[acyl-carrier-protein] dehydratase: fabZ.
(28) trans-Hexadec-2-enoyl-[acp] <=> Hexadecanoyl-[acp]. Hexadecanoyl-[acp] + NAD+ <=> trans-Hexadec-2-enoyl-[acp] + NADH + H+ (R04969, EC 1.3.1.9). Catalysed by enoyl-[acyl-carrier protein] reductase I: fabI1, fabI2; enoyl-[acyl-carrier protein] reductase II: AZOBR_p1110050. Alternatively: Hexadecanoyl-[acp] + NADP+ <=> trans-Hexadec-2-enoyl-[acp] + NADPH + H+ (R04970, EC 1.3.1.10). Catalysed by enoyl-[acyl-carrier protein] reductase I: fabI1, fabI2.

Reaction sequence 2
(1) Palmitoyl-CoA <=> trans-Hexadec-2-enoyl-CoA. Palmitoyl-CoA + FAD <=> trans-Hexadec-2-enoyl-CoA + FADH2 (R01279, EC 1.3.8.7). Catalysed by acyl-CoA dehydrogenase: AZOBR_140098, AZOBR_p150098, AZOBR_p270137, AZOBR_p310091, AZOBR_p340217.
(2) trans-Hexadec-2-enoyl-CoA <=> (S)-3-Hydroxyhexadecanoyl-CoA. (S)-3-Hydroxyhexadecanoyl-CoA <=> trans-Hexadec-2-enoyl-CoA + H2O (R04738, EC 4.2.1.17). Catalysed by enoyl-CoA hydratase: paaF1 (AZOBR_10280).
(3) (S)-3-Hydroxyhexadecanoyl-CoA <=> 3-Oxopalmitoyl-CoA. (S)-3-Hydroxyhexadecanoyl-CoA + NAD+ <=> 3-Oxopalmitoyl-CoA + NADH + H+ (R04737, EC 1.1.1.35). Catalysed by 3-hydroxyacyl-CoA dehydrogenase: phbB (AZOBR_p1130106).
(4) 3-Oxopalmitoyl-CoA <=> Tetradecanoyl-CoA + Acetyl-CoA. Tetradecanoyl-CoA + Acetyl-CoA <=> CoA + 3-Oxopalmitoyl-CoA (R03991, EC 2.3.1.16). Catalysed by acetyl-CoA acyltransferase: phbA (AZOBR_p1130105).
(5) Tetradecanoyl-CoA <=> trans-Tetradec-2-enoyl-CoA. Tetradecanoyl-CoA + FAD <=> trans-Tetradec-2-enoyl-CoA + FADH2 (R03990, EC 1.3.8.7). Catalysed by acyl-CoA dehydrogenase: AZOBR_140098, AZOBR_p150098, AZOBR_p270137, AZOBR_p310091, AZOBR_p340217.
(6) trans-Tetradec-2-enoyl-CoA <=> (S)-3-Hydroxytetradecanoyl-CoA. (S)-3-Hydroxytetradecanoyl-CoA <=> trans-Tetradec-2-enoyl-CoA + H2O (R04740, EC 4.2.1.17). Catalysed by enoyl-CoA hydratase: paaF1.
(7) (S)-3-Hydroxytetradecanoyl-CoA <=> 3-Oxotetradecanoyl-CoA. (S)-3-Hydroxytetradecanoyl-CoA + NAD+ <=> 3-Oxotetradecanoyl-CoA + NADH (R04739, EC 1.1.1.35). Catalysed by 3-hydroxyacyl-CoA dehydrogenase: phbB.
(8) 3-Oxotetradecanoyl-CoA <=> Lauroyl-CoA + Acetyl-CoA. Lauroyl-CoA + Acetyl-CoA <=> CoA + 3-Oxotetradecanoyl-CoA (R03858, EC 2.3.1.16). Catalysed by acetyl-CoA acyltransferase: phbA.
(9) Lauroyl-CoA <=> 2-trans-Dodecenoyl-CoA. Lauroyl-CoA + FAD <=> 2-trans-Dodecenoyl-CoA + FADH2 (R03857, EC 1.3.8.7). Catalysed by acyl-CoA dehydrogenase: AZOBR_140098, AZOBR_p150098, AZOBR_p270137, AZOBR_p310091, AZOBR_p340217.
(10) 2-trans-Dodecenoyl-CoA <=> (S)-3-Hydroxydodecanoyl-CoA. (S)-3-Hydroxydodecanoyl-CoA <=> 2-trans-Dodecenoyl-CoA + H2O (R04170, EC 4.2.1.17). Catalysed by enoyl-CoA hydratase: paaF1.
(11) (S)-3-Hydroxydodecanoyl-CoA <=> 3-Oxododecanoyl-CoA. (S)-3-Hydroxydodecanoyl-CoA + NAD+ <=> 3-Oxododecanoyl-CoA + NADH + H+ (R04741, EC 1.1.1.35). Catalysed by 3-hydroxyacyl-CoA dehydrogenase: phbB.
(12) 3-Oxododecanoyl-CoA <=> Decanoyl-CoA + Acetyl-CoA. Decanoyl-CoA + Acetyl-CoA <=> CoA + 3-Oxododecanoyl-CoA (R04742, EC 2.3.1.16). Catalysed by acetyl-CoA acyltransferase: phbA.
(13) Decanoyl-CoA <=> trans-Dec-2-enoyl-CoA. Decanoyl-CoA + FAD <=> trans-Dec-2-enoyl-CoA + FADH2 (R04754, EC 1.3.8.7). Catalysed by acyl-CoA dehydrogenase: AZOBR_140098, AZOBR_p150098, AZOBR_p270137, AZOBR_p310091, AZOBR_p340217.
(14) trans-Dec-2-enoyl-CoA <=> (S)-Hydroxydecanoyl-CoA. (S)-Hydroxydecanoyl-CoA <=> trans-Dec-2-enoyl-CoA + H2O (R04744, EC 4.2.1.17). Catalysed by enoyl-CoA hydratase: paaF1.
(15) (S)-Hydroxydecanoyl-CoA <=> 3-Oxodecanoyl-CoA. (S)-Hydroxydecanoyl-CoA + NAD+ <=> 3-Oxodecanoyl-CoA + NADH + H+ (R04743, EC 1.1.1.35). Catalysed by 3-hydroxyacyl-CoA dehydrogenase: phbB.
(16) 3-Oxodecanoyl-CoA <=> Octanoyl-CoA + Acetyl-CoA. Octanoyl-CoA + Acetyl-CoA <=> CoA + 3-Oxodecanoyl-CoA (R03778, EC 2.3.1.16). Catalysed by acetyl-CoA acyltransferase: phbA.
(17) Octanoyl-CoA <=> trans-Oct-2-enoyl-CoA. Octanoyl-CoA + FAD <=> trans-Oct-2-enoyl-CoA + FADH2 (R03777, EC 1.3.8.7). Catalysed by acyl-CoA dehydrogenase: AZOBR_140098, AZOBR_p150098, AZOBR_p270137, AZOBR_p310091, AZOBR_p340217.
(18) trans-Oct-2-enoyl-CoA <=> (S)-3-Hydroxyoctanoyl-CoA. (S)-3-Hydroxyoctanoyl-CoA <=> trans-Oct-2-enoyl-CoA + H2O (R04746, EC 4.2.1.17). Catalysed by enoyl-CoA hydratase: paaF1.
(19) (S)-3-Hydroxyoctanoyl-CoA <=> 3-Oxooctanoyl-CoA. (S)-3-Hydroxyoctanoyl-CoA + NAD+ <=> 3-Oxooctanoyl-CoA + NADH + H+ (R04745, EC 1.1.1.35). Catalysed by 3-hydroxyacyl-CoA dehydrogenase: phbB.
(20) 3-Oxooctanoyl-CoA <=> Hexanoyl-CoA + Acetyl-CoA. Hexanoyl-CoA + Acetyl-CoA <=> CoA + 3-Oxooctanoyl-CoA (R04747, EC 2.3.1.16). Catalysed by acetyl-CoA acyltransferase: phbA.
(21) Hexanoyl-CoA <=> trans-Hex-2-enoyl-CoA. Hexanoyl-CoA + FAD <=> trans-Hex-2-enoyl-CoA + FADH2 (R04751, EC 1.3.8.1, 1.3.8.7). Catalysed by butyryl-CoA dehydrogenase: AZOBR_p210009; acyl-CoA dehydrogenase: AZOBR_140098, AZOBR_p150098, AZOBR_p270137, AZOBR_p310091, AZOBR_p340217.
(22) trans-Hex-2-enoyl-CoA <=> (S)-Hydroxyhexanoyl-CoA. (S)-Hydroxyhexanoyl-CoA <=> trans-Hex-2-enoyl-CoA + H2O (R04749, EC 4.2.1.17). Catalysed by enoyl-CoA hydratase: paaF1.
(23) (S)-Hydroxyhexanoyl-CoA <=> 3-Oxohexanoyl-CoA. (S)-Hydroxyhexanoyl-CoA + NAD+ <=> 3-Oxohexanoyl-CoA + NADH + H+ (R04748, EC 1.1.1.35). Catalysed by 3-hydroxyacyl-CoA dehydrogenase: phbB.
(24) 3-Oxohexanoyl-CoA <=> Butanoyl-CoA + Acetyl-CoA. Acetyl-CoA + Butanoyl-CoA <=> CoA + 3-Oxohexanoyl-CoA (R01177, EC 2.3.1.16, 2.3.1.9). Catalysed by acetyl-CoA C-acetyltransferase: AZOBR_p210010, AZOBR_p210011, AZOBR_p270122, atoB (AZOBR_p330145), phbA (AZOBR_p440018); acetyl-CoA acyltransferase: phbA.
(25) Butanoyl-CoA <=> Crotonoyl-CoA. Butanoyl-CoA + FAD <=> FADH2 + Crotonoyl-CoA (R01175, EC 1.3.8.1, 1.3.8.7). Catalysed by butyryl-CoA dehydrogenase: AZOBR_p210009; acyl-CoA dehydrogenase: AZOBR_140098, AZOBR_p150098, AZOBR_p270137, AZOBR_p310091, AZOBR_p340217.
(26) Crotonoyl-CoA <=> (S)-3-Hydroxybutanoyl-CoA. (S)-3-Hydroxybutanoyl-CoA <=> Crotonoyl-CoA + H2O (R03026, EC 4.2.1.150, 4.2.1.17). Catalysed by enoyl-CoA hydratase: paaF1; short-chain-enoyl-CoA hydratase: AZOBR_140178, AZOBR_40227, AZOBR_p270129, AZOBR_p310045, AZOBR_p310093.
(27) (S)-3-Hydroxybutanoyl-CoA <=> Acetoacetyl-CoA. (S)-3-Hydroxybutanoyl-CoA + NAD+ <=> Acetoacetyl-CoA + NADH + H+ (R01975, EC 1.1.1.35). Catalysed by 3-hydroxyacyl-CoA dehydrogenase: phbB.
(28) Acetoacetyl-CoA <=> Acetyl-CoA. 2 Acetyl-CoA <=> CoA + Acetoacetyl-CoA (R00238, EC 2.3.1.16, 2.3.1.9). Catalysed by acetyl-CoA C-acetyltransferase: AZOBR_p210010, AZOBR_p210011, AZOBR_p270122, atoB, phbA; acetyl-CoA acyltransferase: phbA.

Reaction sequence 3
(1) 5-Phospho-alpha-D-ribose 1-diphosphate + L-Glutamine <=> 5-Phosphoribosylamine. 5-Phosphoribosylamine + Diphosphate + L-Glutamate <=> L-Glutamine + 5-Phospho-alpha-D-ribose 1-diphosphate + H2O (R01072, EC 2.4.2.14). Catalysed by amidophosphoribosyltransferase: purF (AZOBR_110090).
(2) 5-Phosphoribosylamine <=> 5'-Phosphoribosylglycinamide. ATP + 5-Phosphoribosylamine + Glycine <=> ADP + Orthophosphate + 5'-Phosphoribosylglycinamide (R04144, EC 6.3.4.13). Catalysed by phosphoribosylamine---glycine ligase: purD (AZOBR_40409).
(3) 5'-Phosphoribosylglycinamide <=> 5'-Phosphoribosyl-N-formylglycinamide. 10-Formyltetrahydrofolate + 5'-Phosphoribosylglycinamide <=> Tetrahydrofolate + 5'-Phosphoribosyl-N-formylglycinamide (R04325, EC 2.1.2.2). Catalysed by phosphoribosylglycinamide formyltransferase 1: purN (AZOBR_p130160). Alternatively: Formate + ATP + 5'-Phosphoribosylglycinamide <=> ADP + Orthophosphate + 5'-Phosphoribosyl-N-formylglycinamide (R06974, EC 6.3.1.21). Catalysed by phosphoribosylglycinamide formyltransferase 2: purT (AZOBR_p410040).
(4) 5'-Phosphoribosyl-N-formylglycinamide <=> 2-(Formamido)-N1-(5'-phosphoribosyl)acetamidine. ATP + 5'-Phosphoribosyl-N-formylglycinamide + L-Glutamine + H2O <=> ADP + Orthophosphate + 2-(Formamido)-N1-(5'-phosphoribosyl)acetamidine + L-Glutamate (R04463, EC 6.3.5.3). Catalysed by phosphoribosylformylglycinamidine synthase subunit PurS: purS (AZOBR_40385); phosphoribosylformylglycinamidine synthase subunit PurQ / glutaminase: purQ (AZOBR_40379); phosphoribosylformylglycinamidine synthase subunit PurL: purL (AZOBR_40378).
(5) 2-(Formamido)-N1-(5'-phosphoribosyl)acetamidine <=> Aminoimidazole ribotide. ATP + 2-(Formamido)-N1-(5'-phosphoribosyl)acetamidine <=> ADP + Orthophosphate + Aminoimidazole ribotide (R04208, EC 6.3.3.1). Catalysed by phosphoribosylformylglycinamidine cyclo-ligase: purM (AZOBR_p130159).
(6) Aminoimidazole ribotide <=> 5-Carboxyamino-1-(5-phospho-D-ribosyl)imidazole. ATP + Aminoimidazole ribotide + HCO3- <=> ADP + Orthophosphate + 5-Carboxyamino-1-(5-phospho-D-ribosyl)imidazole (R07404, EC 6.3.4.18). Catalysed by 5-(carboxyamino)imidazole ribonucleotide synthase: purK (AZOBR_100014).
(7) 5-Carboxyamino-1-(5-phospho-D-ribosyl)imidazole <=> 1-(5-Phospho-D-ribosyl)-5-amino-4-imidazolecarboxylate (R07405, EC 5.4.99.18). Catalysed by 5-(carboxyamino)imidazole ribonucleotide mutase: purE (AZOBR_100015).
(8) 1-(5-Phospho-D-ribosyl)-5-amino-4-imidazolecarboxylate <=> 1-(5'-Phosphoribosyl)-5-amino-4-(N-succinocarboxamide)-imidazole. ATP + 1-(5-Phospho-D-ribosyl)-5-amino-4-imidazolecarboxylate + L-Aspartate <=> ADP + Orthophosphate + 1-(5'-Phosphoribosyl)-5-amino-4-(N-succinocarboxamide)-imidazole (R04591, EC 6.3.2.6). Catalysed by phosphoribosylaminoimidazole-succinocarboxamide synthase: purC (AZOBR_40386), purC (AZOBR_p1100020).
(9) 1-(5'-Phosphoribosyl)-5-amino-4-(N-succinocarboxamide)-imidazole <=> 1-(5'-Phosphoribosyl)-5-amino-4-imidazolecarboxamide. 1-(5'-Phosphoribosyl)-5-amino-4-(N-succinocarboxamide)-imidazole <=> Fumarate + 1-(5'-Phosphoribosyl)-5-amino-4-imidazolecarboxamide (R04559, EC 4.3.2.2). Catalysed by adenylosuccinate lyase: purB (AZOBR_40390).
(10) 1-(5'-Phosphoribosyl)-5-amino-4-imidazolecarboxamide <=> 1-(5'-Phosphoribosyl)-5-formamido-4-imidazolecarboxamide. 10-Formyltetrahydrofolate + 1-(5'-Phosphoribosyl)-5-amino-4-imidazolecarboxamide <=> Tetrahydrofolate + 1-(5'-Phosphoribosyl)-5-formamido-4-imidazolecarboxamide (R04560, EC 2.1.2.3). Catalysed by phosphoribosylaminoimidazolecarboxamide formyltransferase / IMP cyclohydrolase: purH (AZOBR_10040).
(11) 1-(5'-Phosphoribosyl)-5-formamido-4-imidazolecarboxamide <=> IMP. IMP + H2O <=> 1-(5'-Phosphoribosyl)-5-formamido-4-imidazolecarboxamide (R01127, EC 3.5.4.10). Catalysed by phosphoribosylaminoimidazolecarboxamide formyltransferase / IMP cyclohydrolase: purH.

Reaction sequence 4
(1) Pyruvate <=> (S)-2-Acetolactate. (S)-2-Acetolactate + CO2 <=> 2 Pyruvate (R00226, EC 2.2.1.6). Catalysed by acetolactate synthase I/II/III large subunit: ilvI (AZOBR_100110), AZOBR_p210189; acetolactate synthase I/III small subunit: ilvH (AZOBR_100111).
(2) (S)-2-Acetolactate <=> 3-Hydroxy-3-methyl-2-oxobutanoic acid (R05071, EC 1.1.1.86). Catalysed by ketol-acid reductoisomerase: ilvC (AZOBR_100112).
(3) 3-Hydroxy-3-methyl-2-oxobutanoic acid => (R)-2,3-Dihydroxy-3-methylbutanoate. (R)-2,3-Dihydroxy-3-methylbutanoate + NADP+ <=> 3-Hydroxy-3-methyl-2-oxobutanoic acid + NADPH + H+ (R04440, EC 1.1.1.86). Catalysed by ketol-acid reductoisomerase: ilvC.
Alternative to steps 2-3: (S)-2-Acetolactate => (R)-2,3-Dihydroxy-3-methylbutanoate. (R)-2,3-Dihydroxy-3-methylbutanoate + NADP+ <=> (S)-2-Acetolactate + NADPH + H+ (R04439, EC 1.1.1.86). Catalysed by ketol-acid reductoisomerase: ilvC.
(4) (R)-2,3-Dihydroxy-3-methylbutanoate <=> 3-Methyl-2-oxobutanoic acid. (R)-2,3-Dihydroxy-3-methylbutanoate <=> 3-Methyl-2-oxobutanoic acid + H2O (R04441, EC 4.2.1.9). Catalysed by dihydroxy-acid dehydratase: ilvD (AZOBR_p110151).
(5) 3-Methyl-2-oxobutanoic acid <=> L-Valine. L-Valine + 2-Oxoglutarate <=> 3-Methyl-2-oxobutanoic acid + L-Glutamate (R01214, EC 2.6.1.42). Catalysed by branched-chain amino acid aminotransferase: AZOBR_200131, ilvE (AZOBR_p130192), pabC (AZOBR_p230039).
(6) New starting compound: 2-Oxobutanoate <=> (S)-2-Aceto-2-hydroxybutanoate. Pyruvate + 2-Oxobutanoate <=> (S)-2-Aceto-2-hydroxybutanoate + CO2 (R08648, EC 2.2.1.6). Catalysed by acetolactate synthase I/II/III large subunit: ilvI, AZOBR_p210189; acetolactate synthase I/III small subunit: ilvH.
(7) (S)-2-Aceto-2-hydroxybutanoate <=> (R)-3-Hydroxy-3-methyl-2-oxopentanoate (R05069, EC 1.1.1.86). Catalysed by ketol-acid reductoisomerase: ilvC.
(8) (R)-3-Hydroxy-3-methyl-2-oxopentanoate => (R)-2,3-Dihydroxy-3-methylpentanoate. (R)-2,3-Dihydroxy-3-methylpentanoate + NADP+ <=> (R)-3-Hydroxy-3-methyl-2-oxopentanoate + NADPH + H+ (R05068, EC 1.1.1.86). Catalysed by ketol-acid reductoisomerase: ilvC.
(9) (R)-2,3-Dihydroxy-3-methylpentanoate <=> (S)-3-Methyl-2-oxopentanoic acid. (R)-2,3-Dihydroxy-3-methylpentanoate <=> (S)-3-Methyl-2-oxopentanoic acid + H2O (R05070, EC 4.2.1.9). Catalysed by dihydroxy-acid dehydratase: ilvD.
(10) (S)-3-Methyl-2-oxopentanoic acid <=> L-Isoleucine. L-Isoleucine + 2-Oxoglutarate <=> (S)-3-Methyl-2-oxopentanoic acid + L-Glutamate (R02199, EC 2.6.1.42). Catalysed by branched-chain amino acid aminotransferase: AZOBR_200131, ilvE, pabC.

Reaction sequence 5
(1) alpha-D-Glucose <=> alpha-D-Glucose 6-phosphate. ATP + alpha-D-Glucose <=> ADP + alpha-D-Glucose 6-phosphate (R01786, EC 2.7.1.2). Catalysed by glucokinase: glk (AZOBR_70092).
(2) alpha-D-Glucose 6-phosphate <=> D-Fructose 6-phosphate (R13199, EC 5.3.1.9). Catalysed by glucose-6-phosphate isomerase: pgi (AZOBR_70008).
(3) D-Fructose 6-phosphate <=> D-Fructose 1,6-bisphosphate. ATP + D-Fructose 6-phosphate <=> ADP + D-Fructose 1,6-bisphosphate (R00756, EC 2.7.1.11). Catalysed by ATP-dependent phosphofructokinase / diphosphate-dependent phosphofructokinase: AZOBR_100017.
(4) D-Fructose 1,6-bisphosphate <=> Glycerone phosphate + D-Glyceraldehyde 3-phosphate (R01068, EC 4.1.2.13). Catalysed by fructose-bisphosphate aldolase, class II: fba (AZOBR_p440083); fructose-bisphosphate aldolase, class I: fbaB (AZOBR_150016).
(5) Glycerone phosphate <=> D-Glyceraldehyde 3-phosphate. D-Glyceraldehyde 3-phosphate <=> Glycerone phosphate (R01015, EC 5.3.1.1). Catalysed by triosephosphate isomerase (TIM): AZOBR_100314.
(6) D-Glyceraldehyde 3-phosphate <=> 3-Phospho-D-glyceroyl phosphate. D-Glyceraldehyde 3-phosphate + Orthophosphate + NAD+ <=> 3-Phospho-D-glyceroyl phosphate + NADH + H+ (R01061, EC 1.2.1.12). Catalysed by glyceraldehyde 3-phosphate dehydrogenase (phosphorylating): gapB (AZOBR_150011).
(7) 3-Phospho-D-glyceroyl phosphate <=> 3-Phospho-D-glycerate. ATP + 3-Phospho-D-glycerate <=> ADP + 3-Phospho-D-glyceroyl phosphate (R01512, EC 2.7.2.3). Catalysed by phosphoglycerate kinase: pgk (AZOBR_40277).
(8) 3-Phospho-D-glycerate <=> 2-Phospho-D-glycerate. 2-Phospho-D-glycerate <=> 3-Phospho-D-glycerate (R01518, EC 5.4.2.11, 5.4.2.12). Catalysed by 2,3-bisphosphoglycerate-dependent phosphoglycerate mutase: gpmA (AZOBR_p1120003); 2,3-bisphosphoglycerate-independent phosphoglycerate mutase: gpmI (AZOBR_40314); 2,3-bisphosphoglycerate-dependent phosphoglycerate mutase: AZOBR_p430039.
(9) 2-Phospho-D-glycerate <=> Phosphoenolpyruvate. 2-Phospho-D-glycerate <=> Phosphoenolpyruvate + H2O (R00658, EC 4.2.1.11). Catalysed by enolase 1/2/3: eno (AZOBR_100325), eno (AZOBR_p420024).
(10) Phosphoenolpyruvate <=> Pyruvate. ATP + Pyruvate <=> ADP + Phosphoenolpyruvate (R00200, EC 2.7.1.40). Catalysed by pyruvate kinase: pyk (AZOBR_100175), ttuE (AZOBR_p1160003), pykA (AZOBR_p420013).

Reaction sequence 6
(1) L-Aspartate <=> 4-Phospho-L-aspartate. ATP + L-Aspartate <=> ADP + 4-Phospho-L-aspartate (R00480, EC 2.7.2.4). Catalysed by aspartate kinase: lysC (AZOBR_p1110049).
(2) 4-Phospho-L-aspartate <=> L-Aspartate 4-semialdehyde. L-Aspartate 4-semialdehyde + Orthophosphate + NADP+ <=> 4-Phospho-L-aspartate + NADPH + H+ (R02291, EC 1.2.1.11). Catalysed by aspartate-semialdehyde dehydrogenase: asd (AZOBR_200139), asd (AZOBR_p110079).
(3) L-Aspartate 4-semialdehyde <=> (2S,4S)-4-Hydroxy-2,3,4,5-tetrahydrodipicolinate. L-Aspartate 4-semialdehyde + Pyruvate <=> (2S,4S)-4-Hydroxy-2,3,4,5-tetrahydrodipicolinate + H2O (R10147, EC 4.3.3.7). Catalysed by 4-hydroxy-tetrahydrodipicolinate synthase: dapA (AZOBR_110114), AZOBR_p220047, AZOBR_p310138, dapA (AZOBR_p310227).
(4) (2S,4S)-4-Hydroxy-2,3,4,5-tetrahydrodipicolinate <=> 2,3,4,5-Tetrahydrodipicolinate. 2,3,4,5-Tetrahydrodipicolinate + NAD+ + H2O <=> (2S,4S)-4-Hydroxy-2,3,4,5-tetrahydrodipicolinate + NADH + H+ (R04198, EC 1.17.1.8). Catalysed by 4-hydroxy-tetrahydrodipicolinate reductase: dapB (AZOBR_10350). Alternatively: 2,3,4,5-Tetrahydrodipicolinate + NADP+ + H2O <=> (2S,4S)-4-Hydroxy-2,3,4,5-tetrahydrodipicolinate + NADPH + H+ (R04199, EC 1.17.1.8). Catalysed by 4-hydroxy-tetrahydrodipicolinate reductase: dapB.
(5) 2,3,4,5-Tetrahydrodipicolinate <=> N-Succinyl-2-L-amino-6-oxoheptanedioate. Succinyl-CoA + 2,3,4,5-Tetrahydrodipicolinate + H2O <=> CoA + N-Succinyl-2-L-amino-6-oxoheptanedioate (R04365, EC 2.3.1.117). Catalysed by 2,3,4,5-tetrahydropyridine-2,6-dicarboxylate N-succinyltransferase: dapD (AZOBR_40179).
(6) N-Succinyl-2-L-amino-6-oxoheptanedioate <=> N-Succinyl-LL-2,6-diaminoheptanedioate. N-Succinyl-LL-2,6-diaminoheptanedioate + 2-Oxoglutarate <=> N-Succinyl-2-L-amino-6-oxoheptanedioate + L-Glutamate (R04475, EC 2.6.1.17). Catalysed by acetylornithine/N-succinyldiaminopimelate aminotransferase: argD (AZOBR_p1110080); N-succinyldiaminopimelate aminotransferase: AZOBR_p1130097.
(7) N-Succinyl-LL-2,6-diaminoheptanedioate <=> LL-2,6-Diaminoheptanedioate. N-Succinyl-LL-2,6-diaminoheptanedioate + H2O <=> Succinate + LL-2,6-Diaminoheptanedioate (R02734, EC 3.5.1.18). Catalysed by succinyl-diaminopimelate desuccinylase: dapE (AZOBR_40178), AZOBR_p1110013.
(8) LL-2,6-Diaminoheptanedioate <=> meso-2,6-Diaminoheptanedioate (R02735, EC 5.1.1.7). Catalysed by diaminopimelate epimerase: dapF (AZOBR_200186).
(9) meso-2,6-Diaminoheptanedioate <=> L-Lysine. meso-2,6-Diaminoheptanedioate <=> L-Lysine + CO2 (R00451, EC 4.1.1.20). Catalysed by diaminopimelate decarboxylase: lysA (AZOBR_p140088).

Reaction sequence 7
(1) Cob(II)yrinate a,c diamide <=> Adenosyl cobyrinate a,c diamide. 2 ATP + 2 Cob(II)yrinate a,c diamide + [Reduced NADPH---hemoprotein reductase] <=> 2 Triphosphate + 2 Adenosyl cobyrinate a,c diamide + [Oxidized NADPH---hemoprotein reductase] (R12184, EC 2.5.1.17). Catalysed by cob(I)alamin adenosyltransferase: meaD (AZOBR_p140080); cob(I)alamin adenosyltransferase: cobO (AZOBR_140191).
(2) Adenosyl cobyrinate a,c diamide <=> Adenosyl cobyrinate hexaamide. Adenosyl cobyrinate a,c diamide + 4 L-Glutamine + 4 ATP + 4 H2O <=> Adenosyl cobyrinate hexaamide + 4 L-Glutamate + 4 Orthophosphate + 4 ADP (R05225, EC 6.3.5.10). Catalysed by adenosylcobyric acid synthase: cobQ (AZOBR_140192).
(3) Adenosyl cobyrinate hexaamide <=> Adenosyl cobinamide. ATP + Adenosyl cobyrinate hexaamide + (R)-1-Aminopropan-2-ol <=> ADP + Orthophosphate + Adenosyl cobinamide (R07302, EC 6.3.1.10). Catalysed by cobalamin biosynthesis protein CobC: cobC (AZOBR_140287); adenosylcobinamide-phosphate synthase: cobD (AZOBR_140286), AZOBR_40044.
(4) Adenosyl cobinamide <=> Adenosyl cobinamide phosphate. Adenosyl cobinamide + ATP <=> Adenosyl cobinamide phosphate + ADP (R05221, EC 2.7.1.156). Catalysed by adenosylcobinamide kinase / adenosylcobinamide-phosphate guanylyltransferase: cobU (AZOBR_140190). Alternatively: Adenosyl cobinamide + GTP <=> Adenosyl cobinamide phosphate + GDP (R06558, EC 2.7.1.156). Catalysed by adenosylcobinamide kinase / adenosylcobinamide-phosphate guanylyltransferase: cobU.
Alternative to steps 3-4: Adenosyl cobyrinate hexaamide <=> Adenosyl cobinamide phosphate. Adenosyl cobyrinate hexaamide + D-1-Aminopropan-2-ol O-phosphate + ATP <=> Adenosyl cobinamide phosphate + ADP + Orthophosphate (R06529, EC 6.3.1.10). Catalysed by cobalamin biosynthesis protein CobC: cobC; adenosylcobinamide-phosphate synthase: cobD, AZOBR_40044.
(5) Adenosyl cobinamide phosphate <=> Adenosine-GDP-cobinamide. Adenosyl cobinamide phosphate + GTP <=> Adenosine-GDP-cobinamide + Diphosphate (R05222, EC 2.7.7.62). Catalysed by adenosylcobinamide kinase / adenosylcobinamide-phosphate guanylyltransferase: cobU.

The pathway described above: Metabolic pathways - Azospirillum baldaniorum Sp245
KEGG pathway abs01100
Class: Pathway map
